Glucosinolate biosynthesis in Prochlorococcus marinus (strain MIT 9215)
Subsystem of Path2Models BMID000000141298, a genome-scale metabolic model of Prochlorococcus marinus (strain MIT 9215). It holds 3 reactions and 2 genes.
The model assigns no subsystems; reactions are grouped by the KEGG pathway of their KEGG reaction, so a group may be only a fragment of its pathway. Arrows are two-way because the pipeline did not curate directions.

reaction | equation | compartment | EC | gene rule | PMID
MNXR32586_i: L-Valine:2-oxoglutarate aminotransferase | 3-methyl-2-oxobutanoate + L-glutamate <=> L-valine zwitterion + 2-oxoglutarate | intracellular | 2.6.1.42, 2.6.1.6 | P9215_10141 or P9215_04071 | -
MNXR31743_i: L-Isoleucine:2-oxoglutarate aminotransferase | 2-oxoglutarate + L-isoleucine zwitterion <=> (S)-3-methyl-2-oxovalerate + L-glutamate | intracellular | 2.6.1.42, 2.6.1.67 | P9215_10141 or P9215_04071 | -
MNXR31792_i: L-Leucine:2-oxoglutarate aminotransferase | 4-methyl-2-oxopentanoate + L-glutamate <=> L-leucine zwitterion + 2-oxoglutarate | intracellular | 2.6.1.42, 2.6.1.6, 2.6.1.67 | P9215_10141 or P9215_04071 | -

Genes: P9215_10141, P9215_04071